A KEGG organism pathway
Organism: Levilactobacillus brevis KB290 (Prokaryotes > Bacteria > Bacilli > Levilactobacillus)
The steps and any description are KEGG's general ones. This genome's genes are matched to them by orthology.
Only part of this genome's gene assignments is listed here.

## Reactions
- Cys-Gly => Glycine + L-Cysteine. Cys-Gly + H2O <=> L-Cysteine + Glycine (R00899, EC 3.4.11.2). Catalysed by aminopeptidase N: LVISKB_1688.
- R-S-Cysteinylglycine => S-Substituted L-cysteine + Glycine. R-S-Cysteinylglycine + H2O <=> S-Substituted L-cysteine + Glycine (R04951, EC 3.4.11.2). Catalysed by aminopeptidase N: LVISKB_1688.
- NADP+ => NADPH. 6-Phospho-D-gluconate + NADP+ <=> D-Ribulose 5-phosphate + CO2 + NADPH + H+ (R01528, EC 1.1.1.44). Catalysed by 6-phosphogluconate dehydrogenase: LVISKB_0088, LVISKB_0143.
- NADP+ => NADPH. beta-D-Glucose 6-phosphate + NADP+ <=> D-Glucono-1,5-lactone 6-phosphate + NADPH + H+ (R02736, EC 1.1.1.363, 1.1.1.49). Catalysed by glucose-6-phosphate 1-dehydrogenase: LVISKB_0091.

This pathway is Glutathione metabolism - Levilactobacillus brevis KB290.
KEGG pathway lbk00480
Class: Metabolism > Metabolism of other amino acids
